Pathway: Exopolysaccharide biosynthesis - Serratia sp. AS13
KEGG pathway sra00543
Organism: Serratia sp. AS13 (Prokaryotes > Bacteria > Enterobacteria > Serratia)
Genes are placed on KEGG's reference pathway by orthology. The organism may not use every step.
Class: Metabolism > Glycan biosynthesis and metabolism

[Genes]
* SerAS13_0122: undecaprenyl-phosphate alpha-N-acetylglucosaminyl 1-phosphatetransferase [K02851; EC 2.7.8.33, 2.7.8.35]
* SerAS13_2979: undecaprenyl-phosphate alpha-N-acetylglucosaminyl 1-phosphatetransferase [K02851; EC 2.7.8.33, 2.7.8.35]
* SerAS13_0133: UDP-N-acetyl-D-mannosaminuronic acid transferase [K02852; EC 2.4.1.180]
* SerAS13_0131: 4-alpha-L-fucosyltransferase [K12582; EC 2.4.1.325]
* SerAS13_2479: Serine O-acetyltransferase [K00640; EC 2.3.1.30]
* SerAS13_4912: serine O-acetyltransferase [K00640; EC 2.3.1.30]
* SerAS13_3796: Undecaprenyl-phosphate galactose phosphotransferase [K16566]
